One subsystem of Model Exported from COBRA Toolbox (emilpaulitz/PCM), a genome-scale metabolic model of an organism or community that the file does not name: 6 reactions and 6 genes.

1. D-glycerate:NAD+ 2-oxidoreductase, EC 1.1.1.26, 1.1.1.29, 1.1.1.81
   NADH + Hydroxypyruvate + 0.447799 prot_standard => Glycerate + NAD+  (chloroplast)
   Rhea 17905, 17906; KEGG R01388; MetaNetX MNXR100325
   Note: Imported from aragem model, gpr from Uniprot

2. GCEA kinase, EC 2.7.1.31
   Adenosine 5-triphosphate + Glycerate + 0.334758 prot_G00236 => Adenosine 5-diphosphate + H+, proton + 3-Phosphoglycerate  (chloroplast)
   Genes: ATTsu_0_1G72530
   Rhea 23516, 23517; KEGG R01514; MetaNetX MNXR100328

3. RuBisCO, EC 4.1.1.39
   O2, oxygen + Ribulose 1,5-bisphosphate + 3 rubisco carboxylation/oxygenation constraint + 1.14905 prot_G00238 + 3.58774 prot_O03042 => 2 H+, proton + 3-Phosphoglycerate + 2-Phosphoglycolate  (chloroplast)
   Genes: ATTsu_0_1G59890 and AtCg00490
   Rhea 36631, 36632; KEGG R03140; MetaNetX MNXR191183

4. 2-phosphoglycolate phosphohydrolase, EC 3.1.3.18
   H2O, water + 2-Phosphoglycolate + 0.0315963 prot_G01289 => Orthophosphate + Glycolate  (chloroplast)
   Genes: ATTsu_0_5G36730
   Rhea 14369, 14370; KEGG R01334; MetaNetX MNXR102543

5. RuBisCO, EC 4.1.1.39
   O2, oxygen + Ribulose 1,5-bisphosphate + 3 rubisco carboxylation/oxygenation constraint + 1.15244 prot_G01456 + 3.58774 prot_O03042 => 2 H+, proton + 3-Phosphoglycerate + 2-Phosphoglycolate  (chloroplast)
   Genes: ATTsu_0_5G38060 and AtCg00490
   Rhea 36631, 36632; KEGG R03140; MetaNetX MNXR191183

6. RuBisCO, EC 4.1.1.39
   O2, oxygen + Ribulose 1,5-bisphosphate + 3 rubisco carboxylation/oxygenation constraint + 1.15257 prot_G01447 + 3.58774 prot_O03042 => 2 H+, proton + 3-Phosphoglycerate + 2-Phosphoglycolate  (chloroplast)
   Genes: ATTsu_0_5G38070 and AtCg00490
   Rhea 36631, 36632; KEGG R03140; MetaNetX MNXR191183

Genes: ATTsu_0_1G72530, ATTsu_0_5G36730, ATTsu_0_1G59890, AtCg00490, ATTsu_0_5G38060, ATTsu_0_5G38070

Subsystem: MetaCyc:photorespiration III